Pichia_pastoris (Ampholyt/ppa-yli-comparison): Reactions with no subsystem (part 2 of 3)
Organism: Komagataella pastoris
878 reactions.

297. R00898
   DUMP C9H11N2O8P + H2O <-> Deoxyuridine + Phosphate  (cytosol)

298. R00374
   Deoxycytidine + H+ + H2O <-> Deoxyuridine + Ammonium  (cytosol)

299. R01169
   DUMP C9H11N2O8P + 5,10-Methylenetetrahydrofolate <-> 7,8-Dihydrofolate + DTMP C10H13N2O8P  (cytosol)

300. R00389
   ATP C10H12N5O13P3 + Dihydropteroate + gluL <-> ADP C10H12N5O10P2 + 7,8-Dihydrofolate + H+ + Phosphate  (cytosol)

301. R00423
   ATP C10H12N5O13P3 + DTMP C10H13N2O8P <-> ADP C10H12N5O10P2 + DTDP C10H13N2O11P2  (cytosol)

302. R00875
   ATP C10H12N5O13P3 + DTDP C10H13N2O11P2 <-> ADP C10H12N5O10P2 + DTTP C10H13N2O14P3  (cytosol)

303. R00904
   DTMP C10H13N2O8P + H2O <-> Phosphate + Thymidine C10H14N2O5  (cytosol)

304. R01165
   ATP C10H12N5O13P3 + Thymidine C10H14N2O5 <-> ADP C10H12N5O10P2 + DTMP C10H13N2O8P + H+  (cytosol)

305. R01216
   ATP C10H12N5O13P3 + DUMP C9H11N2O8P <-> ADP C10H12N5O10P2 + DUDP C9H11N2O11P2  (cytosol)

306. R00877
   ATP C10H12N5O13P3 + DUDP C9H11N2O11P2 <-> ADP C10H12N5O10P2 + DUTP C9H11N2O14P3  (cytosol)

307. R00876
   ATP C10H12N5O13P3 + DGDP C10H12N5O10P2 <-> ADP C10H12N5O10P2 + DGTP C10H12N5O13P3  (cytosol)

308. R00910
   DGTP C10H12N5O13P3 + H2O <-> DGDP C10H12N5O10P2 + H+ + Phosphate  (cytosol)

309. R00383
   ATP C10H12N5O13P3 + DGMP C10H12N5O7P <-> ADP C10H12N5O10P2 + DGDP C10H12N5O10P2  (cytosol)

310. R00870
   DGDP C10H12N5O10P2 + H2O <-> DGMP C10H12N5O7P + H+ + Phosphate  (cytosol)

311. R00907
   DGMP C10H12N5O7P + H2O <-> Deoxyguanosine + Phosphate  (cytosol)

312. R00602
   DATP C10H12N5O12P3 + GMP C10H12N5O8P <-> DADP C10H12N5O9P2 + GDP C10H12N5O11P2  (cytosol)

313. R00366
   ATP C10H12N5O13P3 + DAMP C10H12N5O6P <-> ADP C10H12N5O10P2 + DADP C10H12N5O9P2  (cytosol)

314. R00879
   ATP C10H12N5O13P3 + DADP C10H12N5O9P2 <-> ADP C10H12N5O10P2 + DATP C10H12N5O12P3  (cytosol)

315. R00365
   ATP C10H12N5O13P3 + DCMP C9H12N3O7P <-> ADP C10H12N5O10P2 + DCDP C9H12N3O10P2  (cytosol)

316. R00878
   ATP C10H12N5O13P3 + DCDP C9H12N3O10P2 <-> ADP C10H12N5O10P2 + DCTP C9H12N3O13P3  (cytosol)

317. R00287
   H2O + Adenosine 3',5'-bisphosphate <-> AMP C10H12N5O7P + Phosphate  (cytosol)

318. R01135
   3 H2O + Hydrogen sulfide + 3 Nicotinamide adenine dinucleotide phosphate <-> 5 H+ + 3 Nicotinamide adenine dinucleotide phosphate - reduced + Sulfite  (cytosol)

319. R01138
   2-Oxoglutarate + O2 + Taurine C2H7NO3S <-> Aminoacetaldehyde + CO2 + H+ + Sulfite + Succinate  (cytosol)

320. R00740
   Isocitrate <-> Glyoxylate + Succinate  (cytosol)

321. R00800
   Acetyl-CoA + Glyoxylate + H2O <-> Coenzyme A + H+ + malL  (cytosol)

322. R00558
   Fumarate + H2O <-> malL  (cytosol)

323. R00811
   malL + Nicotinamide adenine dinucleotide <-> H+ + Nicotinamide adenine dinucleotide - reduced + Oxaloacetate  (cytosol)

324. R00948
   ATP C10H12N5O13P3 + Bicarbonate + Pyruvate <-> ADP C10H12N5O10P2 + H+ + Oxaloacetate + Phosphate  (cytosol)

325. R01000
   ATP C10H12N5O13P3 + Oxaloacetate <-> ADP C10H12N5O10P2 + CO2 + Phosphoenolpyruvate  (cytosol)

326. R00376
   D-Erythrose 4-phosphate + H2O + Phosphoenolpyruvate <-> a_2dda7p + Phosphate  (cytosol)

327. R00397
   a_2dda7p <-> a_3dhq + Phosphate  (cytosol)

328. R00398
   a_3dhq <-> a_3dhsk + H2O  (cytosol)

329. R01104
   a_3dhsk + H+ + Nicotinamide adenine dinucleotide phosphate - reduced <-> Nicotinamide adenine dinucleotide phosphate + Shikimate  (cytosol)

330. R01105
   ATP C10H12N5O13P3 + Shikimate <-> ADP C10H12N5O10P2 + H+ + Shikimate 5-phosphate  (cytosol)

331. R01022
   Phosphoenolpyruvate + Shikimate 5-phosphate <-> a_3psme + Phosphate  (cytosol)

332. R00317
   a_3psme <-> Chorismate + Phosphate  (cytosol)

333. R00316
   Chorismate <-> Prephenate  (cytosol)

334. R01003
   Nicotinamide adenine dinucleotide + Prephenate <-> a_34hpp + CO2 + Nicotinamide adenine dinucleotide - reduced  (cytosol)

335. R00058
   a_34hpp + O2 <-> CO2 + Homogentisate C8H7O4  (cytosol)

336. R01004
   Nicotinamide adenine dinucleotide phosphate + Prephenate <-> a_34hpp + CO2 + Nicotinamide adenine dinucleotide phosphate - reduced  (cytosol)

337. R01197
   a_34hpp + gluL <-> 2-Oxoglutarate + tyrL  (cytosol)

338. R00620
   gluL + H2O + Nicotinamide adenine dinucleotide <-> 2-Oxoglutarate + H+ + Nicotinamide adenine dinucleotide - reduced + Ammonium  (cytosol)

339. R00621
   2-Oxoglutarate + H+ + Nicotinamide adenine dinucleotide phosphate - reduced + Ammonium <-> gluL + H2O + Nicotinamide adenine dinucleotide phosphate  (cytosol)

340. R00610
   ATP C10H12N5O13P3 + gluL + Ammonium <-> ADP C10H12N5O10P2 + glnL + H+ + Phosphate  (cytosol)

341. R00615
   ATP C10H12N5O13P3 + glnL + TRNA(Gln) <-> AMP C10H12N5O7P + L-Glutaminyl-tRNA(Gln) + Diphosphate  (cytosol)

342. R00624
   glnL + H2O + 5-Phospho-alpha-D-ribose 1-diphosphate <-> gluL + Diphosphate + 5-Phospho-beta-D-ribosylamine  (cytosol)

343. R00617
   ATP C10H12N5O13P3 + gluL <-> ADP C10H12N5O10P2 + L-Glutamate 5-phosphate  (cytosol)

344. R00618
   ATP C10H12N5O13P3 + cysL + gluL <-> ADP C10H12N5O10P2 + Gamma-L-Glutamyl-L-cysteine + H+ + Phosphate  (cytosol)

345. R00661
   ATP C10H12N5O13P3 + Gamma-L-Glutamyl-L-cysteine + Glycine <-> ADP C10H12N5O10P2 + Reduced glutathione + H+ + Phosphate  (cytosol)

346. R00496
   Formaldehyde + Reduced glutathione + Nicotinamide adenine dinucleotide <-> S-Formylglutathione + H+ + Nicotinamide adenine dinucleotide - reduced  (cytosol)

347. R01101
   S-Formylglutathione + H2O <-> Formate + Reduced glutathione + H+  (cytosol)

348. R00370
   ru5pD <-> 3,4-dihydroxy-2-butanone 4-phosphate + Formate + H+  (cytosol)

349. R01067
   a_4r5au + 3,4-dihydroxy-2-butanone 4-phosphate <-> 6,7-Dimethyl-8-(1-D-ribityl)lumazine + 2 H2O + Phosphate  (cytosol)

350. R01068
   2 6,7-Dimethyl-8-(1-D-ribityl)lumazine <-> a_4r5au + Riboflavin C17H20N4O6  (cytosol)

351. R00983
   a_5aprbu + H2O <-> a_4r5au + Phosphate  (cytosol)

352. R01065
   ATP C10H12N5O13P3 + Riboflavin C17H20N4O6 <-> ADP C10H12N5O10P2 + FMN C17H19N4O9P + H+  (cytosol)

353. R00540
   ATP C10H12N5O13P3 + FMN C17H19N4O9P + H+ <-> Flavin adenine dinucleotide oxidized + Diphosphate  (cytosol)

354. R00542
   FMN C17H19N4O9P + H+ + Nicotinamide adenine dinucleotide - reduced <-> Reduced FMN + Nicotinamide adenine dinucleotide  (cytosol)

355. R00543
   FMN C17H19N4O9P + H+ + Nicotinamide adenine dinucleotide phosphate - reduced <-> Reduced FMN + Nicotinamide adenine dinucleotide phosphate  (cytosol)

356. R00532
   Formate + Nicotinamide adenine dinucleotide <-> CO2 + Nicotinamide adenine dinucleotide - reduced  (cytosol)

357. R00663
   GTP C10H12N5O14P3 + H2O <-> 2-Amino-4-hydroxy-6-(erythro-1,2,3-trihydroxypropyl)dihydropteridine triphosphate + Formate + H+  (cytosol)

358. R00182
   2-Amino-4-hydroxy-6-(erythro-1,2,3-trihydroxypropyl)dihydropteridine triphosphate + 3 H2O <-> Dihydroneopterin + 2 H+ + 3 Phosphate  (cytosol)

359. R00409
   2-Amino-4-hydroxy-6-(erythro-1,2,3-trihydroxypropyl)dihydropteridine triphosphate + H2O <-> Dihydroneopterin monophosphate + H+ + Diphosphate  (cytosol)

360. R00664
   GTP C10H12N5O14P3 + 3 H2O <-> a_25dhpp + Formate + 2 H+ + Diphosphate  (cytosol)

361. R00421
   a_25dhpp + H+ + Nicotinamide adenine dinucleotide phosphate - reduced <-> a_25dthpp + Nicotinamide adenine dinucleotide phosphate  (cytosol)

362. R00422
   a_25dthpp + H+ + H2O <-> a_5aprbu + Ammonium  (cytosol)

363. R00789
   2 H+ + Lanosterol C30H50O + 3 Nicotinamide adenine dinucleotide phosphate - reduced + 3 O2 <-> a_44mctr + Formate + 4 H2O + 3 Nicotinamide adenine dinucleotide phosphate  (cytosol)

364. R00292
   a_44mctr + H+ + Nicotinamide adenine dinucleotide phosphate - reduced <-> a_44mzym + Nicotinamide adenine dinucleotide phosphate  (cytosol)

365. R00300
   a_44mzym + 3 H+ + 3 Nicotinamide adenine dinucleotide phosphate - reduced + 3 O2 <-> a_4mzym_int1 + 4 H2O + 3 Nicotinamide adenine dinucleotide phosphate  (cytosol)

366. R00296
   a_4mzym_int1 + Nicotinamide adenine dinucleotide <-> a_4mzym_int2 + CO2 + H+ + Nicotinamide adenine dinucleotide - reduced  (cytosol)

367. R00298
   a_4mzym_int2 + H+ + Nicotinamide adenine dinucleotide phosphate - reduced <-> a_4mzym + Nicotinamide adenine dinucleotide phosphate  (cytosol)

368. R00301
   a_4mzym + 3 H+ + 3 Nicotinamide adenine dinucleotide phosphate - reduced + 3 O2 <-> 4 H2O + 3 Nicotinamide adenine dinucleotide phosphate + Zymosterol intermediate 1 C28H44O3  (cytosol)

369. R00297
   Nicotinamide adenine dinucleotide + Zymosterol intermediate 1 C28H44O3 <-> CO2 + H+ + Nicotinamide adenine dinucleotide - reduced + Zymosterol intermediate 2 C27H42O  (cytosol)

370. R00299
   H+ + Nicotinamide adenine dinucleotide phosphate - reduced + Zymosterol intermediate 2 C27H42O <-> Nicotinamide adenine dinucleotide phosphate + Zymosterol C27H44O  (cytosol)

371. R00790
   2 H+ + Lanosterol C30H50O + 3 Nicotinamide adenine dinucleotide - reduced + 3 O2 <-> a_44mctr + Formate + 4 H2O + 3 Nicotinamide adenine dinucleotide  (cytosol)

372. R00654
   Oxidized glutathione + H+ + Nicotinamide adenine dinucleotide phosphate - reduced <-> 2 Reduced glutathione + Nicotinamide adenine dinucleotide phosphate  (cytosol)

373. R00657
   2 Reduced glutathione + H2O2 <-> Oxidized glutathione + 2 H2O  (cytosol)

374. R00625
   2-Oxoglutarate + glnL + H+ + Nicotinamide adenine dinucleotide - reduced <-> 2 gluL + Nicotinamide adenine dinucleotide  (cytosol)

375. R00631
   ATP C10H12N5O13P3 + gluL + TRNA (Glu) <-> AMP C10H12N5O7P + L-Glutamyl-tRNA(Glu) + Diphosphate  (cytosol)

376. R00749
   2-Oxoglutarate + ileL <-> a_3mop + gluL  (cytosol)

377. R00074
   a_3mop + H+ <-> a_2mbald + CO2  (cytosol)

378. R00782
   2-Oxoglutarate + leuL <-> a_4mop + gluL  (cytosol)

379. R00091
   a_4mop + H+ <-> a_3mbald + CO2  (cytosol)

380. R00929
   a_3c4mop + H+ <-> a_4mop + CO2  (cytosol)

381. R00913
   Gamma Amino gamma cyanobutanoate C5H8N2O2 + 2 H2O <-> gluL + Ammonium  (cytosol)

382. R00928
   gluL + 2-Oxo-3-hydroxy-4-phosphobutanoate <-> 2-Oxoglutarate + O-Phospho-4-hydroxy-L-threonine  (cytosol)

383. R00737
   Isocitrate + Nicotinamide adenine dinucleotide phosphate <-> 2-Oxoglutarate + CO2 + Nicotinamide adenine dinucleotide phosphate - reduced  (cytosol)

384. R00973
   2-Oxoglutarate + pheL <-> gluL + Phenylpyruvate  (cytosol)

385. R01023
   a_3php + gluL <-> 2-Oxoglutarate + pserL  (cytosol)

386. R01187
   2-Oxoglutarate + trpL <-> gluL + Indolepyruvate C11H8NO3  (cytosol)

387. R01142
   ATP C10H12N5O13P3 + gluL + 5,6,7,8-Tetrahydrofolate <-> ADP C10H12N5O10P2 + H+ + Phosphate + Tetrahydrofolyl Glu 2 C24H27N8O9  (cytosol)

388. R01224
   2-Oxoglutarate + valL <-> a_3mob + gluL  (cytosol)

389. R00072
   a_3mob + H+ <-> a_2mppal + CO2  (cytosol)

390. R00767
   a_3mob + Acetyl-CoA + H2O <-> a_3c3hmp + Coenzyme A + H+  (cytosol)

391. R00766
   a_2ippm + H2O <-> a_3c3hmp  (cytosol)

392. R00841
   a_3mob + H2O + 5,10-Methylenetetrahydrofolate <-> a_2dhp + 5,6,7,8-Tetrahydrofolate  (cytosol)

393. R00418
   a_2dhp + H+ + Nicotinamide adenine dinucleotide phosphate - reduced <-> Nicotinamide adenine dinucleotide phosphate + pantR  (cytosol)

394. R00820
   a_5mthf + hcysL <-> H+ + metL + 5,6,7,8-Tetrahydrofolate  (cytosol)

395. R00818
   ATP C10H12N5O13P3 + H2O + metL <-> S-Adenosyl-L-methionine + Phosphate + Diphosphate  (cytosol)

396. R00006
   a_8aonn + S-Adenosyl-L-methionine <-> S-Adenosyl-4-methylthio-2-oxobutanoate + 7,8-Diaminononanoate  (cytosol)

397. R00159
   S-Adenosyl-L-methionine + H+ <-> S-Adenosylmethioninamine + CO2  (cytosol)

398. R00823
   ATP C10H12N5O13P3 + metL + TRNA(Met) <-> AMP C10H12N5O7P + L-Methionyl-tRNA (Met) + Diphosphate  (cytosol)

399. R00830
   hcysL + 5 Methyltetrahydropteroyltri L glutamate C25H36N8O12 <-> Tetrahydropteroyltri L glutamate C24H34N8O12 + metL  (cytosol)

400. R00758
   H+ + Indolepyruvate C11H8NO3 <-> CO2 + Indole 3 acetaldehyde C10H9NO  (cytosol)

401. R00202
   H+ + Indole 3 acetaldehyde C10H9NO + Nicotinamide adenine dinucleotide - reduced <-> Indole 3 ethanol C10H11NO + Nicotinamide adenine dinucleotide  (cytosol)

402. R00210
   H2O + Indole 3 acetaldehyde C10H9NO + Nicotinamide adenine dinucleotide phosphate <-> 2 H+ + Indole 3 acetate C10H8NO2 + Nicotinamide adenine dinucleotide phosphate - reduced  (cytosol)

403. R00225
   H2O + Indole 3 acetamide C10H10N2O <-> Indole 3 acetate C10H8NO2 + Ammonium  (cytosol)

404. R00911
   2 H2O + Indole 3 acetonitrile C10H8N2 <-> Indole 3 acetate C10H8NO2 + Ammonium  (cytosol)

405. R01024
   H2O + pserL <-> Phosphate + serL  (cytosol)

406. R00359
   hcysL + serL <-> cystL + H2O  (cytosol)

407. R00356
   cystL + H2O <-> hcysL + Ammonium + Pyruvate  (cytosol)

408. R00318
   Chorismate <-> a_4hbz + Pyruvate  (cytosol)

409. R01053
   ADP C10H12N5O10P2 + H+ + Phosphoenolpyruvate <-> ATP C10H12N5O13P3 + Pyruvate  (cytosol)

410. R01056
   H+ + Pyruvate <-> Acetaldehyde + CO2  (cytosol)

411. R00110
   2 Acetaldehyde <-> actnR  (cytosol)

412. R00288
   btdRR + Nicotinamide adenine dinucleotide <-> actnR + H+ + Nicotinamide adenine dinucleotide - reduced  (cytosol)

413. R01057
   Acetaldehyde + H+ + Pyruvate <-> actnR + CO2  (cytosol)

414. R00207
   Ethanol + Nicotinamide adenine dinucleotide <-> Acetaldehyde + H+ + Nicotinamide adenine dinucleotide - reduced  (cytosol)

415. R01153
   athrL <-> Acetaldehyde + Glycine  (cytosol)

416. R01154
   thrL <-> Acetaldehyde + Glycine  (cytosol)

417. R00646
   ATP C10H12N5O13P3 + Glycine + TRNA(Gly) <-> AMP C10H12N5O7P + Glycyl-tRNA(Gly) + Diphosphate  (cytosol)

418. R01096
   serL <-> Ammonium + Pyruvate  (cytosol)

419. R01106
   cysL + O-Succinyl-L-homoserine <-> cystL + H+ + Succinate  (cytosol)

420. R01126
   H2O + Nicotinamide adenine dinucleotide phosphate + Succinic semialdehyde <-> 2 H+ + Nicotinamide adenine dinucleotide phosphate - reduced + Succinate  (cytosol)

421. R00792
   Nicotinamide adenine dinucleotide phosphate + serL <-> a_2amsa + H+ + Nicotinamide adenine dinucleotide phosphate - reduced  (cytosol)

422. R01100
   ATP C10H12N5O13P3 + serL + TRNA(Ser) <-> AMP C10H12N5O7P + Diphosphate + L-Seryl-tRNA(Ser)  (cytosol)

423. R01005
   H+ + Prephenate <-> CO2 + H2O + Phenylpyruvate  (cytosol)

424. R01009
   H+ + Phenylpyruvate <-> CO2 + Phenylacetaldehyde  (cytosol)

425. R00199
   H+ + Nicotinamide adenine dinucleotide - reduced + Phenylacetaldehyde <-> a_2phetoh + Nicotinamide adenine dinucleotide  (cytosol)

426. R00201
   H+ + Nicotinamide adenine dinucleotide phosphate - reduced + Phenylacetaldehyde <-> a_2phetoh + Nicotinamide adenine dinucleotide phosphate  (cytosol)

427. R00927
   a_2phetoh + Acetyl-CoA <-> Coenzyme A + Phenethyl acetate C10H12O2  (cytosol)

428. R00208
   H2O + Nicotinamide adenine dinucleotide + Phenylacetaldehyde <-> 2 H+ + Nicotinamide adenine dinucleotide - reduced + Phenylacetic acid  (cytosol)

429. R00224
   H2O + 2 Phenylacetamide C8H9NO <-> Ammonium + Phenylacetic acid  (cytosol)

430. R00090
   H2O + O-Phospho-4-hydroxy-L-threonine <-> a_4hthr + Phosphate  (cytosol)

431. R01200
   ATP C10H12N5O13P3 + TRNA(Tyr) + tyrL <-> AMP C10H12N5O7P + Diphosphate + L-Tyrosyl-tRNA(Tyr)  (cytosol)

432. R00443
   a_2pg <-> H2O + Phosphoenolpyruvate  (cytosol)

433. R01204
   2 H+ + H2O + (-)-Ureidoglycolate <-> CO2 + Glyoxylate + 2 Ammonium  (cytosol)

434. R00216
   Allantoate + H2O <-> (-)-Ureidoglycolate + Urea CH4N2O  (cytosol)

435. R01215
   ATP C10H12N5O13P3 + Bicarbonate + Urea CH4N2O <-> ADP C10H12N5O10P2 + Allophanate C2H3N2O3 + H+ + Phosphate  (cytosol)

436. R00220
   Allophanate C2H3N2O3 + 3 H+ + H2O <-> 2 CO2 + 2 Ammonium  (cytosol)

437. R00245
   argL + ATP C10H12N5O13P3 + TRNA(Arg) <-> AMP C10H12N5O7P + L-Arginyl-tRNA(Arg) + Diphosphate  (cytosol)

438. R00709
   H2O + L-Histidinol phosphate <-> L-Histidinol + Phosphate  (cytosol)

439. R00708
   H2O + L-Histidinol + 2 Nicotinamide adenine dinucleotide <-> 3 H+ + hisL + 2 Nicotinamide adenine dinucleotide - reduced  (cytosol)

440. R00710
   ATP C10H12N5O13P3 + hisL + TRNA(His) <-> AMP C10H12N5O7P + L-Histidyl-tRNA(His) + Diphosphate  (cytosol)

441. R00668
   Guanine + 5-Phospho-alpha-D-ribose 1-diphosphate <-> GMP C10H12N5O8P + Diphosphate  (cytosol)

442. R00601
   ATP C10H12N5O13P3 + GMP C10H12N5O8P <-> ADP C10H12N5O10P2 + GDP C10H12N5O11P2  (cytosol)

443. R00651
   ATP C10H12N5O13P3 + Guanosine <-> ADP C10H12N5O10P2 + GMP C10H12N5O8P + H+  (cytosol)

444. R00665
   GTP C10H12N5O14P3 + 2 H2O <-> GMP C10H12N5O8P + 2 H+ + 2 Phosphate  (cytosol)

445. R00868
   GDP C10H12N5O11P2 + H2O <-> GMP C10H12N5O8P + H+ + Phosphate  (cytosol)

446. R00908
   GMP C10H12N5O8P + H2O <-> Guanosine + Phosphate  (cytosol)

447. R01041
   Guanosine + Phosphate <-> Guanine + Alpha-D-Ribose 1-phosphate  (cytosol)

448. R00667
   Guanine + H+ + H2O <-> Ammonium + Xanthine  (cytosol)

449. R01046
   Phosphate + Xanthosine <-> Alpha-D-Ribose 1-phosphate + Xanthine  (cytosol)

450. R01001
   Alpha-D-Ribose 1-phosphate <-> Alpha-D-Ribose 5-phosphate  (cytosol)

451. R01020
   ATP C10H12N5O13P3 + Alpha-D-Ribose 5-phosphate <-> AMP C10H12N5O7P + H+ + 5-Phospho-alpha-D-ribose 1-diphosphate  (cytosol)

452. R01212
   5-Phospho-alpha-D-ribose 1-diphosphate + Uracil <-> Diphosphate + UMP C9H11N2O9P  (cytosol)

453. R00931
   H+ + Orotidine 5'-phosphate <-> CO2 + UMP C9H11N2O9P  (cytosol)

454. R01205
   ATP C10H12N5O13P3 + UMP C9H11N2O9P <-> ADP C10H12N5O10P2 + UDP C9H11N2O12P2  (cytosol)

455. R00873
   ATP C10H12N5O13P3 + UDP C9H11N2O12P2 <-> ADP C10H12N5O10P2 + UTP C9H11N2O15P3  (cytosol)

456. R01220
   2 H2O + UTP C9H11N2O15P3 <-> 2 H+ + 2 Phosphate + UMP C9H11N2O9P  (cytosol)

457. R01218
   ATP C10H12N5O13P3 + Uridine <-> ADP C10H12N5O10P2 + H+ + UMP C9H11N2O9P  (cytosol)

458. R01219
   GTP C10H12N5O14P3 + Uridine <-> GDP C10H12N5O11P2 + H+ + UMP C9H11N2O9P  (cytosol)

459. R01178
   D-Glucose 6-phosphate + UDPglucose <-> H+ + Alpha,alpha'-Trehalose 6-phosphate + UDP C9H11N2O12P2  (cytosol)

460. R01177
   H2O + Alpha,alpha'-Trehalose 6-phosphate <-> Phosphate + Trehalose  (cytosol)

461. R01179
   H2O + Trehalose <-> 2 glcD  (cytosol)

462. R00699
   ATP C10H12N5O13P3 + glcD <-> ADP C10H12N5O10P2 + D-Glucose 6-phosphate + H+  (cytosol)

463. R00576
   D-Glucose 6-phosphate + Nicotinamide adenine dinucleotide phosphate <-> a_6pgl + H+ + Nicotinamide adenine dinucleotide phosphate - reduced  (cytosol)

464. R00965
   a_6pgl + H2O <-> a_6pgc + H+  (cytosol)

465. R00648
   a_6pgc + Nicotinamide adenine dinucleotide phosphate <-> CO2 + Nicotinamide adenine dinucleotide phosphate - reduced + ru5pD  (cytosol)

466. R01085
   ru5pD <-> xu5p  (cytosol)

467. R01163
   Alpha-D-Ribose 5-phosphate + xu5p <-> Glyceraldehyde 3-phosphate + Sedoheptulose 7-phosphate  (cytosol)

468. R00584
   Glyceraldehyde 3-phosphate + Nicotinamide adenine dinucleotide + Phosphate <-> a_13dpg + H+ + Nicotinamide adenine dinucleotide - reduced  (cytosol)

469. R00416
   a_13dpg <-> a_23dpg + H+  (cytosol)

470. R00964
   a_3pg + ATP C10H12N5O13P3 <-> a_13dpg + ADP C10H12N5O10P2  (cytosol)

471. R01137
   Glyceraldehyde 3-phosphate + Sedoheptulose 7-phosphate <-> D-Erythrose 4-phosphate + D-Fructose 6-phosphate  (cytosol)

472. R01164
   D-Erythrose 4-phosphate + xu5p <-> D-Fructose 6-phosphate + Glyceraldehyde 3-phosphate  (cytosol)

473. R00701
   ATP C10H12N5O13P3 + D-Fructose <-> ADP C10H12N5O10P2 + D-Fructose 6-phosphate + H+  (cytosol)

474. R00803
   D-Mannose 6-phosphate <-> D-Fructose 6-phosphate  (cytosol)

475. R00957
   ATP C10H12N5O13P3 + D-Fructose 6-phosphate <-> ADP C10H12N5O10P2 + D-Fructose 1,6-bisphosphate + H+  (cytosol)

476. R00551
   ATP C10H12N5O13P3 + D-Fructose 1-phosphate <-> ADP C10H12N5O10P2 + D-Fructose 1,6-bisphosphate + H+  (cytosol)

477. R00960
   ATP C10H12N5O13P3 + D-Fructose 6-phosphate <-> ADP C10H12N5O10P2 + D Fructose 2 6 bisphosphate C6H10O12P2 + H+  (cytosol)

478. R00963
   D-Glucose 6-phosphate <-> D-Fructose 6-phosphate  (cytosol)

479. R01173
   Dihydroxyacetone phosphate <-> Glyceraldehyde 3-phosphate  (cytosol)

480. R00959
   ATP C10H12N5O13P3 + Sedoheptulose 7-phosphate <-> ADP C10H12N5O10P2 + H+ + Sedoheptulose 1,7-bisphosphate  (cytosol)

481. R01231
   ATP C10H12N5O13P3 + xyluD <-> ADP C10H12N5O10P2 + H+ + xu5p  (cytosol)

482. R01086
   Alpha-D-Ribose 5-phosphate <-> ru5pD  (cytosol)

483. R00838
   D-Glucose 6-phosphate <-> mi1pD  (cytosol)

484. R00837
   H2O + mi1pD <-> Myo-Inositol + Phosphate  (cytosol)

485. R00967
   D-Glucose 1-phosphate <-> D-Glucose 6-phosphate  (cytosol)

486. R01229
   5-Phospho-alpha-D-ribose 1-diphosphate + Xanthine <-> Diphosphate + Xanthosine 5'-phosphate  (cytosol)

487. R00899
   H2O + Xanthosine 5'-phosphate <-> Phosphate + Xanthosine  (cytosol)

488. R01069
   ATP C10H12N5O13P3 + ribD <-> ADP C10H12N5O10P2 + H+ + Alpha-D-Ribose 5-phosphate  (cytosol)

489. R01233
   Alpha-D-Ribose 5-phosphate + Uracil <-> H2O + Pseudouridine 5 phosphate C9H11N2O9P  (cytosol)

490. R01044
   Inosine + Phosphate <-> Hypoxanthine + Alpha-D-Ribose 1-phosphate  (cytosol)

491. R00358
   ATP C10H12N5O13P3 + cysL + TRNA(Cys) <-> AMP C10H12N5O7P + L-Cysteinyl-tRNA(Cys) + Diphosphate  (cytosol)

492. R00233
   N Acetylputrescine C6H15N2O + H2O + O2 <-> H2O2 + N4 Acetylaminobutanal C6H11NO2 + Ammonium  (cytosol)

493. R00850
   H2O + N4 Acetylaminobutanal C6H11NO2 + Nicotinamide adenine dinucleotide <-> a_4aabutn + 2 H+ + Nicotinamide adenine dinucleotide - reduced  (cytosol)

494. R00520
   Acetyl-CoA + 9 H+ + 3 Malonyl CoA C24H33N7O19P3S + 6 Nicotinamide adenine dinucleotide phosphate - reduced <-> 3 CO2 + 3 Coenzyme A + 3 H2O + 6 Nicotinamide adenine dinucleotide phosphate + c080coa  (cytosol)

495. R00521
   c080coa + 3 H+ + Malonyl CoA C24H33N7O19P3S + 2 Nicotinamide adenine dinucleotide phosphate - reduced <-> CO2 + Coenzyme A + H2O + 2 Nicotinamide adenine dinucleotide phosphate + c100coa  (cytosol)

496. R00522
   c100coa + 3 H+ + Malonyl CoA C24H33N7O19P3S + 2 Nicotinamide adenine dinucleotide phosphate - reduced <-> CO2 + Coenzyme A + H2O + 2 Nicotinamide adenine dinucleotide phosphate + c120coa  (cytosol)

497. R00724
   Acetyl-CoA + homL <-> O Acetyl L homoserine C6H11NO4 + Coenzyme A  (cytosol)

498. R00923
   Acetyl-CoA + Ethanol <-> Acetic ester C4H8O2 + Coenzyme A  (cytosol)

499. R00924
   Acetyl-CoA + Isoamyl alcohol C5H12O <-> Coenzyme A + Isoamyl acetate C7H14O2  (cytosol)

500. R00925
   a_2mbtoh + Acetyl-CoA <-> a_2mbac + Coenzyme A  (cytosol)

501. R00955
   Acetyl-CoA + Peptide C2H4NO2RC2H2NOR <-> Nalpha Acetylpeptide C6H7N2O4R2 + Coenzyme A + H+  (cytosol)

502. R00845
   5,10-Methylenetetrahydrofolate + Nicotinamide adenine dinucleotide phosphate <-> 5,10-Methenyltetrahydrofolate + Nicotinamide adenine dinucleotide phosphate - reduced  (cytosol)

503. R00553
   a_5fthf + ATP C10H12N5O13P3 <-> ADP C10H12N5O10P2 + 5,10-Methenyltetrahydrofolate + Phosphate  (cytosol)

504. R00846
   5,10-Methylenetetrahydrofolate + Nicotinamide adenine dinucleotide <-> 5,10-Methenyltetrahydrofolate + Nicotinamide adenine dinucleotide - reduced  (cytosol)

505. R00848
   2 H+ + 5,10-Methylenetetrahydrofolate + Nicotinamide adenine dinucleotide phosphate - reduced <-> a_5mthf + Nicotinamide adenine dinucleotide phosphate  (cytosol)

506. R00261
   aspL + ATP C10H12N5O13P3 <-> a_4pasp + ADP C10H12N5O10P2  (cytosol)

507. R00248
   a_4pasp + H+ + Nicotinamide adenine dinucleotide phosphate - reduced <-> L-Aspartate 4-semialdehyde + Nicotinamide adenine dinucleotide phosphate + Phosphate  (cytosol)

508. R00722
   L-Aspartate 4-semialdehyde + H+ + Nicotinamide adenine dinucleotide - reduced <-> homL + Nicotinamide adenine dinucleotide  (cytosol)

509. R00723
   L-Aspartate 4-semialdehyde + H+ + Nicotinamide adenine dinucleotide phosphate - reduced <-> homL + Nicotinamide adenine dinucleotide phosphate  (cytosol)

510. R00725
   ATP C10H12N5O13P3 + homL <-> ADP C10H12N5O10P2 + H+ + O-Phospho-L-homoserine  (cytosol)

511. R01157
   H2O + O-Phospho-L-homoserine <-> Phosphate + thrL  (cytosol)

512. R01160
   ATP C10H12N5O13P3 + thrL + TRNA(Thr) <-> AMP C10H12N5O7P + Diphosphate + L-Threonyl-tRNA(Thr)  (cytosol)

513. R00271
   aspL + ATP C10H12N5O13P3 + TRNA(Asp) <-> AMP C10H12N5O7P + L-Aspartyl-tRNA(Asp) + Diphosphate  (cytosol)

514. R01012
   a_5aizc + aspL + ATP C10H12N5O13P3 <-> a_25aics + ADP C10H12N5O10P2 + H+ + Phosphate  (cytosol)

515. R00256
   asnL + ATP C10H12N5O13P3 + TRNA Asn C10H17O10PR2 <-> AMP C10H12N5O7P + L-Asparaginyl-tRNA(Asn) + Diphosphate  (cytosol)

516. R01260
   ATP C10H12N5O13P3 + ptd1ino <-> ADP C10H12N5O10P2 + H+ + ptd3ino  (cytosol)

517. R01254
   H2O + ptd135bp <-> Phosphate + ptd3ino  (cytosol)

518. R01255
   ATP C10H12N5O13P3 + ptd3ino <-> ADP C10H12N5O10P2 + H+ + ptd134bp  (cytosol)

519. R01256
   ATP C10H12N5O13P3 + ptd3ino <-> ADP C10H12N5O10P2 + H+ + ptd135bp  (cytosol)

520. R01261
   ATP C10H12N5O13P3 + ptd1ino <-> ADP C10H12N5O10P2 + H+ + ptd4ino  (cytosol)

521. R01257
   H2O + ptd145bp <-> Phosphate + ptd4ino  (cytosol)

522. R01259
   ATP C10H12N5O13P3 + ptd4ino <-> ADP C10H12N5O10P2 + H+ + ptd145bp  (cytosol)

523. R00829
   Dihydroxyacetone phosphate <-> Methylglyoxal + Phosphate  (cytosol)

524. R00096
   Aminoacetone + H2O + O2 <-> H2O2 + Methylglyoxal + Ammonium  (cytosol)

525. R00775
   H+ + Methylglyoxal + Nicotinamide adenine dinucleotide phosphate - reduced <-> laldL + Nicotinamide adenine dinucleotide phosphate  (cytosol)

526. R00777
   H2O + laldL + Nicotinamide adenine dinucleotide <-> 2 H+ + lacL + Nicotinamide adenine dinucleotide - reduced  (cytosol)

527. R01303
   rhulp <-> Dihydroxyacetone phosphate + laldL  (cytosol)

528. R01305
   a_12pdo + Nicotinamide adenine dinucleotide <-> laldL + Nicotinamide adenine dinucleotide - reduced + H+  (cytosol)

529. R00189
   D-Glyceraldehyde + H+ + Nicotinamide adenine dinucleotide phosphate - reduced <-> Glycerol + Nicotinamide adenine dinucleotide phosphate  (cytosol)

530. R00637
   Glycerol + Nicotinamide adenine dinucleotide phosphate <-> Dihydroxyacetone + H+ + Nicotinamide adenine dinucleotide phosphate - reduced  (cytosol)

531. R01183
   O2 + trpL <-> L Formylkynurenine C11H12N2O4  (cytosol)

532. R01188
   ATP C10H12N5O13P3 + TRNA(Trp) + trpL <-> AMP C10H12N5O7P + Diphosphate + L-Tryptophanyl-tRNA(Trp)  (cytosol)

533. R00226
   AMP C10H12N5O7P + H+ + H2O <-> IMP C10H11N4O8P + Ammonium  (cytosol)

534. R00759
   ATP C10H12N5O13P3 + Inosine <-> ADP C10H12N5O10P2 + H+ + IMP C10H11N4O8P  (cytosol)

535. R00900
   H2O + IMP C10H11N4O8P <-> Inosine + Phosphate  (cytosol)

536. R00949
   a_35cimp + H2O <-> H+ + IMP C10H11N4O8P  (cytosol)

537. R00176
   5-amino-1-(5-phospho-D-ribosyl)imidazole + CO2 <-> a_5aizc + H+  (cytosol)

538. R00796
   ATP C10H12N5O13P3 + lysL + TRNA(Lys) <-> AMP C10H12N5O7P + L-Lysine-tRNA (Lys) + Diphosphate  (cytosol)

539. R00961
   D-Glucosamine 1-phosphate <-> D-Glucosamine 6-phosphate  (cytosol)

540. R00008
   7,8-Dihydrofolate + H+ + Nicotinamide adenine dinucleotide phosphate - reduced <-> Nicotinamide adenine dinucleotide phosphate + 5,6,7,8-Tetrahydrofolate  (mitochondrion)

541. R00539
   a_10fthf + L-Methionyl-tRNA (Met) <-> N-Formylmethionyl-tRNA + H+ + 5,6,7,8-Tetrahydrofolate  (mitochondrion)

542. R00557
   ATP C10H12N5O13P3 + Formate + 5,6,7,8-Tetrahydrofolate <-> a_10fthf + ADP C10H12N5O10P2 + Phosphate  (mitochondrion)

543. R00844
   H2O + 5,10-Methenyltetrahydrofolate <-> a_10fthf + H+  (mitochondrion)

544. R00589
   S aminomethyldihydrolipoamide C9H21N2OS2 + 5,6,7,8-Tetrahydrofolate <-> Dihydrolipoamide C8H17NOS2 + 5,10-Methylenetetrahydrofolate + Ammonium  (mitochondrion)

545. R00178
   Coenzyme A + S Succinyldihydrolipoamide C12H20NO4S2 <-> Dihydrolipoamide C8H17NOS2 + Succinyl-CoA  (mitochondrion)

546. R00590
   Dihydrolipoamide C8H17NOS2 + Nicotinamide adenine dinucleotide <-> H+ + Lipoamide C8H15NOS2 + Nicotinamide adenine dinucleotide - reduced  (mitochondrion)

547. R00177
   2-Oxoglutarate + H+ + Lipoamide C8H15NOS2 <-> CO2 + S Succinyldihydrolipoamide C12H20NO4S2  (mitochondrion)

548. R00588
   Glycine + H+ + Lipoamide C8H15NOS2 <-> S aminomethyldihydrolipoamide C9H21N2OS2 + CO2  (mitochondrion)

549. R00951
   Dihydrolipoamide C8H17NOS2 + Nicotinamide adenine dinucleotide <-> H+ + Lipoamide C8H15NOS2 + Nicotinamide adenine dinucleotide - reduced  (mitochondrion)

550. R00183
   Glycine + H+ + Succinyl-CoA <-> a_5aop + CO2 + Coenzyme A  (mitochondrion)

551. R01133
   ATP C10H12N5O13P3 + Coenzyme A + Succinate <-> ADP C10H12N5O10P2 + Phosphate + Succinyl-CoA  (mitochondrion)

552. R00592
   S Aminomethyldihydrolipoylprotein CH6NS2X + 5,6,7,8-Tetrahydrofolate <-> Dihydrolipolprotein H2S2X + 5,10-Methylenetetrahydrofolate + Ammonium  (mitochondrion)

553. R00593
   Dihydrolipolprotein H2S2X + Nicotinamide adenine dinucleotide <-> H+ + Lipoylprotein S2X + Nicotinamide adenine dinucleotide - reduced  (mitochondrion)

554. R00591
   Glycine + H+ + Lipoylprotein S2X <-> S Aminomethyldihydrolipoylprotein CH6NS2X + CO2  (mitochondrion)

555. R00600
   serL + 5,6,7,8-Tetrahydrofolate <-> Glycine + H2O + 5,10-Methylenetetrahydrofolate  (mitochondrion)

556. R00638
   Glycine + Nicotinamide adenine dinucleotide + 5,6,7,8-Tetrahydrofolate <-> CO2 + 5,10-Methylenetetrahydrofolate + Nicotinamide adenine dinucleotide - reduced + Ammonium  (mitochondrion)

557. R00847
   5,10-Methylenetetrahydrofolate + Nicotinamide adenine dinucleotide phosphate <-> 5,10-Methenyltetrahydrofolate + Nicotinamide adenine dinucleotide phosphate - reduced  (mitochondrion)

558. R00554
   a_5fthf + ATP C10H12N5O13P3 <-> ADP C10H12N5O10P2 + 5,10-Methenyltetrahydrofolate + Phosphate  (mitochondrion)

559. R01141
   H2O + 5,10-Methenyltetrahydrofolate <-> a_5fthf + H+  (mitochondrion)

560. R00022
   2 H+ + 5-Phospho-alpha-D-ribose 1-diphosphate + Quinolinate <-> CO2 + Nicotinate D-ribonucleotide + Diphosphate  (mitochondrion)

561. R00865
   H+ + Nicotinate + 5-Phospho-alpha-D-ribose 1-diphosphate <-> Nicotinate D-ribonucleotide + Diphosphate  (mitochondrion)

562. R00896
   ATP C10H12N5O13P3 + H+ + Nicotinate D-ribonucleotide <-> Deamino-NAD+ + Diphosphate  (mitochondrion)

563. R00033
   a_13BDglcn + H2O <-> glcD  (extracellular space)

564. R00036
   a_23camp + H+ + H2O <-> Adenosine 2 phosphate C10H14N5O7P  (cytosol)

565. R00039
   a_2doxg6p + H2O <-> a_2dglc + Phosphate  (cytosol)

566. R00057
   a_34hpp + H+ + Nicotinamide adenine dinucleotide - reduced <-> a_34hpl + Nicotinamide adenine dinucleotide  (mitochondrion)

567. R01136
   a_34hpl <-> Trans 4 Hydroxycinnamate C9H7O3 + H2O  (mitochondrion)

568. R00336
   Trans 4 Hydroxycinnamate C9H7O3 + ATP C10H12N5O13P3 + Coenzyme A <-> AMP C10H12N5O7P + P coumaroyl CoA C30H38N7O18P3S1 + Diphosphate  (mitochondrion)

569. R00085
   Coenzyme A + P coumaroyl CoA C30H38N7O18P3S1 + H2O + Nicotinamide adenine dinucleotide <-> a_4hbzcoa + Acetyl-CoA + H+ + Nicotinamide adenine dinucleotide - reduced  (mitochondrion)

570. R00086
   a_4hbzcoa + H2O <-> a_4hbz + Coenzyme A + H+  (mitochondrion)

571. R00685
   a_4hbz + All trans Hexaprenyl diphosphate C30H49O7P2 <-> a_3ophb_5 + Diphosphate  (mitochondrion)

572. R00078
   a_3ophb_5 + 0.5 O2 <-> a_3dh5hpb  (mitochondrion)

573. R00064
   a_3dh5hpb + S-Adenosyl-L-methionine <-> a_3hph5mb + S-Adenosyl-L-homocysteine + H+  (mitochondrion)

574. R00068
   a_3hph5mb <-> a_2hp6mp + CO2  (mitochondrion)

575. R00043
   a_2hp6mp + O2 <-> a_2hp6mbq + H2O  (mitochondrion)

576. R00044
   a_2hp6mbq + S-Adenosyl-L-methionine <-> a_2hpmmbq + S-Adenosyl-L-homocysteine + H+  (mitochondrion)

577. R00045
   a_2hpmmbq + 0.5 O2 <-> a_2hpmhmbq  (mitochondrion)

578. R00042
   a_2hpmhmbq + S-Adenosyl-L-methionine <-> S-Adenosyl-L-homocysteine + H+ + Ubiquinone 6 C39H58O4  (mitochondrion)

579. R00114
   Acetyl-CoA + ATP C10H12N5O13P3 + Bicarbonate <-> ADP C10H12N5O10P2 + H+ + Malonyl CoA C24H33N7O19P3S + Phosphate  (mitochondrion)

580. R00810
   ACP + Malonyl CoA C24H33N7O19P3S <-> Coenzyme A + Malonyl-[acyl-carrier protein]  (mitochondrion)

581. R00510
   Acetyl-ACP + 9 H+ + 3 Malonyl-[acyl-carrier protein] + 6 Nicotinamide adenine dinucleotide phosphate - reduced <-> 3 ACP + 3 CO2 + 3 H2O + 6 Nicotinamide adenine dinucleotide phosphate + c080ACP  (mitochondrion)

582. R00133
   ACP + Acetyl-CoA <-> Acetyl-ACP + Coenzyme A  (mitochondrion)

583. R00511
   c080ACP + 3 H+ + Malonyl-[acyl-carrier protein] + 2 Nicotinamide adenine dinucleotide phosphate - reduced <-> ACP + CO2 + 3 H2O + 2 Nicotinamide adenine dinucleotide phosphate + c100ACP  (mitochondrion)

584. R00512
   c100ACP + 3 H+ + Malonyl-[acyl-carrier protein] + 2 Nicotinamide adenine dinucleotide phosphate - reduced <-> ACP + CO2 + 3 H2O + 2 Nicotinamide adenine dinucleotide phosphate + c120ACP  (mitochondrion)

585. R00513
   c120ACP + 3 H+ + Malonyl-[acyl-carrier protein] + 2 Nicotinamide adenine dinucleotide phosphate - reduced <-> ACP + CO2 + 3 H2O + 2 Nicotinamide adenine dinucleotide phosphate + c140ACP  (mitochondrion)

586. R00514
   c120ACP + 4 H+ + Malonyl-[acyl-carrier protein] + 3 Nicotinamide adenine dinucleotide phosphate - reduced + O2 <-> ACP + CO2 + 4 H2O + 3 Nicotinamide adenine dinucleotide phosphate + c141ACP  (mitochondrion)

587. R00515
   c140ACP + 3 H+ + Malonyl-[acyl-carrier protein] + 2 Nicotinamide adenine dinucleotide phosphate - reduced <-> ACP + CO2 + 3 H2O + 2 Nicotinamide adenine dinucleotide phosphate + c160ACP  (mitochondrion)

588. R00516
   c140ACP + 4 H+ + Malonyl-[acyl-carrier protein] + 3 Nicotinamide adenine dinucleotide phosphate - reduced + O2 <-> ACP + CO2 + 4 H2O + 3 Nicotinamide adenine dinucleotide phosphate + c161ACP  (mitochondrion)

589. R00517
   c160ACP + 3 H+ + Malonyl-[acyl-carrier protein] + 2 Nicotinamide adenine dinucleotide phosphate - reduced <-> ACP + CO2 + 3 H2O + 2 Nicotinamide adenine dinucleotide phosphate + c180ACP  (mitochondrion)

590. R00518
   c160ACP + 4 H+ + Malonyl-[acyl-carrier protein] + 3 Nicotinamide adenine dinucleotide phosphate - reduced + O2 <-> ACP + CO2 + 4 H2O + 3 Nicotinamide adenine dinucleotide phosphate + c181ACP  (mitochondrion)